A KEGG organism pathway
Organism: Thamnophis sirtalis (common garter snake) (Eukaryotes > Animals > Reptiles > Squamata)
Projected from a reference pathway through KEGG orthologs, so not all of it need apply to this organism.
Only part of this genome's gene assignments is listed here.

[Reaction sequence 1]
Step 1: ADP => dADP. dADP + Thioredoxin disulfide + H2O <=> Thioredoxin + ADP (R02017, EC 1.17.4.1). Catalysed by ribonucleoside-diphosphate reductase subunit M1: RRM1 (106556770); ribonucleoside-diphosphate reductase subunit M2: RRM2B (106550808).
Step 2: dADP <=> dATP. ATP + dADP <=> ADP + dATP (R01137, EC 2.7.4.6). Catalysed by nucleoside-diphosphate kinase: NME7 (106546520), 106546746, NME6 (106547409); adenylate/nucleoside-diphosphate kinase: 106541504, AK9 (106555900).
Step 3: New starting compound: GDP => dGDP. dGDP + Thioredoxin disulfide + H2O <=> GDP + Thioredoxin (R02019, EC 1.17.4.1). Catalysed by ribonucleoside-diphosphate reductase subunit M1: RRM1; ribonucleoside-diphosphate reductase subunit M2: RRM2B.
Step 4: dGDP <=> dGTP. ATP + dGDP <=> ADP + dGTP (R01857, EC 2.7.4.6). Catalysed by nucleoside-diphosphate kinase: NME7, 106546746, NME6; adenylate/nucleoside-diphosphate kinase: 106541504, AK9.
Step 5: New starting compound: CDP => dCDP. dCDP + Thioredoxin disulfide + H2O <=> Thioredoxin + CDP (R02024, EC 1.17.4.1). Catalysed by ribonucleoside-diphosphate reductase subunit M1: RRM1; ribonucleoside-diphosphate reductase subunit M2: RRM2B.
Step 6: dCDP <=> dCTP. ATP + dCDP <=> ADP + dCTP (R02326, EC 2.7.4.6). Catalysed by nucleoside-diphosphate kinase: NME7, 106546746, NME6; adenylate/nucleoside-diphosphate kinase: 106541504, AK9.
Step 7: New starting compound: UDP <=> dUDP. dUDP + Thioredoxin disulfide + H2O <=> Thioredoxin + UDP (R02018, EC 1.17.4.1). Catalysed by ribonucleoside-diphosphate reductase subunit M1: RRM1; ribonucleoside-diphosphate reductase subunit M2: RRM2B.
Step 8: dUDP <=> dUTP. ATP + dUDP <=> ADP + dUTP (R02331, EC 2.7.4.6). Catalysed by nucleoside-diphosphate kinase: NME7, 106546746, NME6; adenylate/nucleoside-diphosphate kinase: 106541504, AK9.

[Reaction sequence 2]
Step 1: AMP => IMP. AMP + H2O <=> IMP + Ammonia (R00181, EC 3.5.4.6). Catalysed by AMP deaminase: AMPD3 (106537531), AMPD1 (106539290), AMPD2 (106556952).
Step 2: IMP => Inosine. IMP + H2O <=> Inosine + Orthophosphate (R01126, EC 3.1.3.5). Catalysed by 5'-nucleotidase: NT5C1B (106540942), NT5C1A (106544947), NT5M (106548894), 106549899, NT5C (106552303), NT5C2 (106552761), 106556858; 5'-nucleotidase: NT5E (106545989).
Step 3: From the substrate of step 1: AMP => Adenosine. AMP + H2O <=> Adenosine + Orthophosphate (R00183, EC 3.1.3.5). Catalysed by 5'-nucleotidase: NT5C1B, NT5C1A, NT5M, 106549899, NT5C, NT5C2, 106556858; 5'-nucleotidase: NT5E.
Step 4: Adenosine => Inosine. Adenosine + H2O <=> Inosine + Ammonia (R01560, EC 3.5.4.4). Catalysed by adenosine deaminase: ADA (106544871); adenosine deaminase CECR1: ADA2 (106542424).
Step 5: Inosine <=> Hypoxanthine. Inosine + Orthophosphate <=> Hypoxanthine + alpha-D-Ribose 1-phosphate (R01863, EC 2.4.2.1). Catalysed by purine-nucleoside phosphorylase: PNP (106549935).
Step 6: Hypoxanthine => Xanthine. Hypoxanthine + NAD+ + H2O <=> Xanthine + NADH + H+ (R01768, EC 1.17.1.4). Catalysed by xanthine dehydrogenase/oxidase: XDH (106538731). Alternatively: Hypoxanthine + Oxygen + H2O <=> Xanthine + Hydrogen peroxide (R01769, EC 1.17.3.2). Catalysed by xanthine dehydrogenase/oxidase: XDH.
Step 7: Xanthine => Urate. Xanthine + NAD+ + H2O <=> Urate + NADH + H+ (R02103, EC 1.17.1.4). Catalysed by xanthine dehydrogenase/oxidase: XDH. Alternatively: Xanthine + H2O + Oxygen <=> Urate + Hydrogen peroxide (R02107, EC 1.17.3.2). Catalysed by xanthine dehydrogenase/oxidase: XDH.

[Reaction sequence 3]
Step 1: IMP => N6-(1,2-Dicarboxyethyl)-AMP. GTP + IMP + L-Aspartate <=> GDP + Orthophosphate + N6-(1,2-Dicarboxyethyl)-AMP (R01135, EC 6.3.4.4). Catalysed by adenylosuccinate synthase: ADSS2 (106541730), 106544217, ADSS1 (106554654).
Step 2: N6-(1,2-Dicarboxyethyl)-AMP => AMP. N6-(1,2-Dicarboxyethyl)-AMP <=> Fumarate + AMP (R01083, EC 4.3.2.2). Catalysed by adenylosuccinate lyase: ADSL (106544912).
Step 3: AMP <=> ADP. ATP + AMP <=> 2 ADP (R00127, EC 2.7.4.3). Catalysed by adenylate kinase: AK7 (106540467), 106542100, AK5 (106545786), AK8 (106547295), AK1 (106551567), AK4 (106553051), AK2 (106556842), 106556974; adenylate kinase: AK6 (106546514); adenylate/nucleoside-diphosphate kinase: 106541504, AK9. Alternatively: Nucleoside triphosphate + AMP <=> NDP + ADP (R00333, EC 2.7.4.10). Catalysed by nucleoside-triphosphate--adenylate kinase: AK3 (106545693).
Step 4: ADP <=> ATP. ATP + NDP <=> ADP + Nucleoside triphosphate (R00331, EC 2.7.4.6). Catalysed by nucleoside-diphosphate kinase: NME7, 106546746, NME6; adenylate/nucleoside-diphosphate kinase: 106541504, AK9.

[Reaction sequence 4]
Step 1: IMP => Xanthosine 5'-phosphate. IMP + NAD+ + H2O <=> Xanthosine 5'-phosphate + NADH + H+ (R01130, EC 1.1.1.205). Catalysed by IMP dehydrogenase: IMPDH2 (106546700), IMPDH1 (106556985).
Step 2: Xanthosine 5'-phosphate => GMP. ATP + Xanthosine 5'-phosphate + Ammonia <=> AMP + Diphosphate + GMP (R01230, EC 6.3.5.2). Catalysed by GMP synthase (glutamine-hydrolysing): GMPS (106538523). Alternatively: ATP + Xanthosine 5'-phosphate + L-Glutamine + H2O <=> AMP + Diphosphate + GMP + L-Glutamate (R01231, EC 6.3.5.2). Catalysed by GMP synthase (glutamine-hydrolysing): GMPS.
Step 3: GMP <=> GDP. ATP + GMP <=> ADP + GDP (R00332, EC 2.7.4.8). Catalysed by guanylate kinase: GUK1 (106538483).
Step 4: GDP <=> GTP. ATP + GDP <=> ADP + GTP (R00330, EC 2.7.4.6). Catalysed by nucleoside-diphosphate kinase: NME7, 106546746, NME6; adenylate/nucleoside-diphosphate kinase: 106541504, AK9.

[Reaction sequence 5]
Step 1: UMP <=> UDP. ATP + UMP <=> ADP + UDP (R00158, EC 2.7.4.14). Catalysed by UMP-CMP kinase: CMPK1 (106556776); UMP-CMP kinase 2, mitochondrial: CMPK2 (106554524).
Step 2: UDP <=> UTP. ATP + UDP <=> ADP + UTP (R00156, EC 2.7.4.6). Catalysed by nucleoside-diphosphate kinase: NME7, 106546746, NME6; adenylate/nucleoside-diphosphate kinase: 106541504, AK9.
Step 3: UTP => CTP. ATP + UTP + Ammonia <=> ADP + Orthophosphate + CTP (R00571, EC 6.3.4.2). Catalysed by CTP synthase: CTPS1 (106539529), CTPS2 (106540228). Alternatively: ATP + UTP + L-Glutamine + H2O <=> ADP + Orthophosphate + CTP + L-Glutamate (R00573, EC 6.3.4.2). Catalysed by CTP synthase: CTPS1, CTPS2.
Step 4: CTP <=> CDP. ATP + CDP <=> ADP + CTP (R00570, EC 2.7.4.6). Catalysed by nucleoside-diphosphate kinase: NME7, 106546746, NME6; adenylate/nucleoside-diphosphate kinase: 106541504, AK9.

[Reaction sequence 6]
Step 1: GMP => Guanosine. GMP + H2O <=> Guanosine + Orthophosphate (R01227, EC 3.1.3.5). Catalysed by 5'-nucleotidase: NT5C1B, NT5C1A, NT5M, 106549899, NT5C, NT5C2, 106556858; 5'-nucleotidase: NT5E.
Step 2: Guanosine <=> Guanine. Guanosine + Orthophosphate <=> Guanine + alpha-D-Ribose 1-phosphate (R02147, EC 2.4.2.1). Catalysed by purine-nucleoside phosphorylase: PNP.
Step 3: Guanine => Xanthine. Guanine + H2O <=> Xanthine + Ammonia (R01676, EC 3.5.4.3). Catalysed by guanine deaminase: GDA (106541847).
Step 4: Xanthine => Urate. Reaction R02103 (XDH), as in step 7 of reaction sequence 2. Alternatively: Reaction R02107 (XDH), as in step 7 of reaction sequence 2.

[Reaction sequence 7 (genes listed for only part of it)]
Step 1: UDP <=> dUDP. Reaction R02018 (RRM1, RRM2B), as in step 7 of reaction sequence 1.
Step 2: dUDP <=> dUTP. Reaction R02331 (NME7, 106546746, NME6, 106541504, AK9), as in step 8 of reaction sequence 1.
Step 3: dUTP => dUMP. Reaction R02100.
Step 4: dUMP => dTMP. dUMP + 5,10-Methylenetetrahydrofolate <=> Dihydrofolate + dTMP (R02101, EC 2.1.1.45). Catalysed by thymidylate synthase: TYMS (106551937).
Step 5: dTMP => dTDP. ATP + dTMP <=> ADP + dTDP (R02094, EC 2.7.4.9). Catalysed by dTMP kinase: DTYMK (106544454).
Step 6: dTDP <=> dTTP. ATP + dTDP <=> ADP + dTTP (R02093, EC 2.7.4.6). Catalysed by nucleoside-diphosphate kinase: NME7, 106546746, NME6; adenylate/nucleoside-diphosphate kinase: 106541504, AK9.

[Further reactions]
- ADP => AMP. ADP + H2O <=> AMP + Orthophosphate (R00122, EC 3.6.1.5). Catalysed by apyrase: ENTPD1 (106537856), ENTPD3 (106545487), ENTPD8 (106550196).
- Adenine <=> AMP. AMP + Diphosphate <=> Adenine + 5-Phospho-alpha-D-ribose 1-diphosphate (R00190, EC 2.4.2.7). Catalysed by adenine phosphoribosyltransferase: APRT (106553135).
- Hypoxanthine => IMP. IMP + Diphosphate <=> Hypoxanthine + 5-Phospho-alpha-D-ribose 1-diphosphate (R01132, EC 2.4.2.8). Catalysed by hypoxanthine phosphoribosyltransferase: HPRT1 (106549287).
- GDP => GMP. GDP + H2O <=> GMP + Orthophosphate (R00328, EC 3.6.1.5, 3.6.1.6). Catalysed by apyrase: ENTPD1, ENTPD3, ENTPD8; ectonucleoside triphosphate diphosphohydrolase 5/6: ENTPD5 (106539303), ENTPD6 (106551417); soluble calcium-activated nucleotidase 1: CANT1 (106543734).
- GMP => IMP. IMP + Ammonia + NADP+ <=> GMP + NADPH + H+ (R01134, EC 1.7.1.7). Catalysed by GMP reductase: GMPR2 (106541696).
- Deoxyguanosine => dGMP. ATP + Deoxyguanosine <=> ADP + dGMP (R01967, EC 2.7.1.113). Catalysed by deoxycitidine/deoxyadenosine/deoxyguanosine kinase: DCK (106550977); deoxyguanosine kinase: DGUOK (106550152).
- dGMP => Deoxyguanosine. dGMP + H2O <=> Deoxyguanosine + Orthophosphate (R01968, EC 3.1.3.5, 3.1.3.89). Catalysed by 5'-nucleotidase: NT5C1B, NT5C1A, NT5M, 106549899, NT5C, NT5C2, 106556858; 5'-deoxynucleotidase: HDDC2 (106548038); 5'-nucleotidase: NT5E.
- Deoxyguanosine <=> Guanine. Deoxyguanosine + Orthophosphate <=> Guanine + 2-Deoxy-D-ribose 1-phosphate (R01969, EC 2.4.2.1). Catalysed by purine-nucleoside phosphorylase: PNP.
- Guanine => GMP. GMP + Diphosphate <=> Guanine + 5-Phospho-alpha-D-ribose 1-diphosphate (R01229, EC 2.4.2.8). Catalysed by hypoxanthine phosphoribosyltransferase: HPRT1.
- dGMP <=> dGDP. ATP + dGMP <=> ADP + dGDP (R02090, EC 2.7.4.8). Catalysed by guanylate kinase: GUK1.
- CDP => CMP. CDP + H2O <=> CMP + Orthophosphate (R00514, EC 3.6.1.5). Catalysed by apyrase: ENTPD1, ENTPD3, ENTPD8.
- UMP => Uridine. UMP + H2O <=> Uridine + Orthophosphate (R00963, EC 3.1.3.5). Catalysed by 5'-nucleotidase: NT5C1B, NT5C1A, NT5M, 106549899, NT5C, NT5C2, 106556858; 5'-nucleotidase: NT5E.
- Uridine => UMP. ATP + Uridine <=> ADP + UMP (R00964, EC 2.7.1.48). Catalysed by uridine kinase: UCKL1 (106545897), UCK1 (106551447), 106555431.
- Uridine => UMP. GTP + Uridine <=> GDP + UMP (R00968, EC 2.7.1.48). Catalysed by uridine kinase: UCKL1, UCK1, 106555431.
- Uridine <=> Uracil. Uridine + Orthophosphate <=> Uracil + alpha-D-Ribose 1-phosphate (R01876, EC 2.4.2.3). Catalysed by uridine phosphorylase: UPP2 (106538739), UPP1 (106542946).
- CMP => Cytidine. CMP + H2O <=> Cytidine + Orthophosphate (R00511, EC 3.1.3.5, 3.1.3.91). Catalysed by 5'-nucleotidase: NT5C1B, NT5C1A, NT5M, 106549899, NT5C, NT5C2, 106556858; 5'-nucleotidase: NT5E; 7-methylguanosine nucleotidase: NT5C3A (106538068), NT5C3B (106538253).
- Cytidine => CMP. ATP + Cytidine <=> ADP + CMP (R00513, EC 2.7.1.48). Catalysed by uridine kinase: UCKL1, UCK1, 106555431.
- CMP <=> CDP. ATP + CMP <=> ADP + CDP (R00512, EC 2.7.4.14). Catalysed by UMP-CMP kinase: CMPK1; UMP-CMP kinase 2, mitochondrial: CMPK2.
- Cytidine => CMP. GTP + Cytidine <=> GDP + CMP (R00517, EC 2.7.1.48). Catalysed by uridine kinase: UCKL1, UCK1, 106555431.
- Cytidine => Uridine. Cytidine + H2O <=> Uridine + Ammonia (R01878, EC 3.5.4.5). Catalysed by cytidine deaminase: CDA (106540075).
- dCTP => dCMP. dCTP + H2O <=> dCMP + Diphosphate (R01668, EC 3.6.1.12). Catalysed by dCTP diphosphatase: DCTPP1 (106557264).
- dCMP => dUMP. dCMP + H2O <=> dUMP + Ammonia (R01663, EC 3.5.4.12). Catalysed by dCMP deaminase: DCTD (106537733).
- dUMP => dUDP. ATP + dUMP <=> ADP + dUDP (R02098, EC 2.7.4.9). Catalysed by dTMP kinase: DTYMK.
- dUMP => Deoxyuridine. dUMP + H2O <=> Deoxyuridine + Orthophosphate (R02102, EC 3.1.3.5, 3.1.3.89). Catalysed by 5'-nucleotidase: NT5C1B, NT5C1A, NT5M, 106549899, NT5C, NT5C2, 106556858; 5'-deoxynucleotidase: HDDC2; 5'-nucleotidase: NT5E.
- Deoxyuridine => dUMP. ATP + Deoxyuridine <=> ADP + dUMP (R02099, EC 2.7.1.21). Catalysed by thymidine kinase: TK2 (106552784), TK1 (106555612).
- dCMP => Deoxycytidine. dCMP + H2O <=> Deoxycytidine + Orthophosphate (R01664, EC 3.1.3.5, 3.1.3.89). Catalysed by 5'-nucleotidase: NT5C1B, NT5C1A, NT5M, 106549899, NT5C, NT5C2, 106556858; 5'-deoxynucleotidase: HDDC2; 5'-nucleotidase: NT5E.
- Deoxycytidine => dCMP. ATP + Deoxycytidine <=> ADP + dCMP (R01666, EC 2.7.1.74). Catalysed by deoxycitidine/deoxyadenosine/deoxyguanosine kinase: DCK.
- dCMP <=> dCDP. ATP + dCMP <=> ADP + dCDP (R01665, EC 2.7.4.14). Catalysed by UMP-CMP kinase: CMPK1; UMP-CMP kinase 2, mitochondrial: CMPK2.
- Deoxycytidine => Deoxyuridine. Deoxycytidine + H2O <=> Deoxyuridine + Ammonia (R02485, EC 3.5.4.5). Catalysed by cytidine deaminase: CDA.
- dTMP => Thymidine. dTMP + H2O <=> Thymidine + Orthophosphate (R01569, EC 3.1.3.5, 3.1.3.89). Catalysed by 5'-nucleotidase: NT5C1B, NT5C1A, NT5M, 106549899, NT5C, NT5C2, 106556858; 5'-deoxynucleotidase: HDDC2; 5'-nucleotidase: NT5E.
- Thymidine => dTMP. ATP + Thymidine <=> ADP + dTMP (R01567, EC 2.7.1.21). Catalysed by thymidine kinase: TK2, TK1.
- Thymidine <=> Thymine. Thymidine + Orthophosphate <=> Thymine + 2-Deoxy-D-ribose 1-phosphate (R01570, EC 2.4.2.4). Catalysed by thymidine phosphorylase: TYMP (106547344).
- dTDP => dTMP. dTDP + H2O <=> dTMP + Orthophosphate (R02092, EC 3.6.1.5). Catalysed by apyrase: ENTPD1, ENTPD3, ENTPD8.
- dTTP => dTDP. dTTP + H2O <=> dTDP + Orthophosphate (R02095, EC 3.6.1.5). Catalysed by apyrase: ENTPD1, ENTPD3, ENTPD8.
- dTTP => dTMP. dTTP + H2O <=> dTMP + Diphosphate (R11323, EC 3.6.1.9, 3.6.1.-). Catalysed by ectonucleotide pyrophosphatase/phosphodiesterase family member 1/3: ENPP3 (106538434), 106544191; putative bifunctional nucleoside triphosphate pyrophosphatase / methyltransferase: ASMTL (106547815).
- Adenosine <=> AMP. ATP + Adenosine <=> ADP + AMP (R00185, EC 2.7.1.20). Catalysed by adenosine kinase: ADK (106546041).
- Adenosine <=> Adenine. Adenosine + Orthophosphate <=> Adenine + alpha-D-Ribose 1-phosphate (R01561, EC 2.4.2.1). Catalysed by purine-nucleoside phosphorylase: PNP.
- Xanthine => Xanthosine 5'-phosphate. Xanthosine 5'-phosphate + Diphosphate <=> Xanthine + 5-Phospho-alpha-D-ribose 1-diphosphate (R02142, EC 2.4.2.8). Catalysed by hypoxanthine phosphoribosyltransferase: HPRT1.
- Xanthosine 5'-phosphate => Xanthosine. Xanthosine 5'-phosphate + H2O <=> Xanthosine + Orthophosphate (R02719, EC 3.1.3.5). Catalysed by 5'-nucleotidase: NT5C1B, NT5C1A, NT5M, 106549899, NT5C, NT5C2, 106556858; 5'-nucleotidase: NT5E.
- Xanthosine <=> Xanthine. Xanthosine + Orthophosphate <=> Xanthine + alpha-D-Ribose 1-phosphate (R02297, EC 2.4.2.1). Catalysed by purine-nucleoside phosphorylase: PNP.
- ATP => ADP. ATP + H2O <=> ADP + Orthophosphate (R00086, EC 3.6.1.15, 3.6.1.5). Catalysed by apyrase: ENTPD1, ENTPD3, ENTPD8; nucleoside-triphosphatase: NTPCR (106541825).
- ATP => AMP. ATP + H2O <=> AMP + Diphosphate (R00087, EC 3.6.1.9). Catalysed by ectonucleotide pyrophosphatase/phosphodiesterase family member 1/3: ENPP3, 106544191.
- GTP => GDP. GTP + H2O <=> GDP + Orthophosphate (R00335, EC 3.6.1.5). Catalysed by apyrase: ENTPD1, ENTPD3, ENTPD8.
- GTP => GMP. GTP + H2O <=> GMP + Diphosphate (R00426, EC 3.6.1.9). Catalysed by ectonucleotide pyrophosphatase/phosphodiesterase family member 1/3: ENPP3, 106544191.
- UTP => UDP. UTP + H2O <=> UDP + Orthophosphate (R00159, EC 3.6.1.5). Catalysed by apyrase: ENTPD1, ENTPD3, ENTPD8.
- UTP => UMP. UTP + H2O <=> UMP + Diphosphate (R00662, EC 3.6.1.9, 3.6.1.-). Catalysed by ectonucleotide pyrophosphatase/phosphodiesterase family member 1/3: ENPP3, 106544191; putative bifunctional nucleoside triphosphate pyrophosphatase / methyltransferase: ASMTL.
- CTP => CMP. CTP + H2O <=> CMP + Diphosphate (R00515, EC 3.6.1.9, 3.6.1.-). Catalysed by ectonucleotide pyrophosphatase/phosphodiesterase family member 1/3: ENPP3, 106544191; putative bifunctional nucleoside triphosphate pyrophosphatase / methyltransferase: ASMTL.
- CTP => CDP. CTP + H2O <=> CDP + Orthophosphate (R00569, EC 3.6.1.5). Catalysed by apyrase: ENTPD1, ENTPD3, ENTPD8.
- dIDP <=> dITP. ATP + dIDP <=> ADP + dITP (R03530, EC 2.7.4.6). Catalysed by nucleoside-diphosphate kinase: NME7, 106546746, NME6; adenylate/nucleoside-diphosphate kinase: 106541504, AK9.
- 2'-Deoxyinosine 5'-phosphate => Deoxyinosine. 2'-Deoxyinosine 5'-phosphate + H2O <=> Deoxyinosine + Orthophosphate (R12958, EC 3.1.3.5, 3.1.3.89). Catalysed by 5'-nucleotidase: NT5C1B, NT5C1A, NT5M, 106549899, NT5C, NT5C2, 106556858; 5'-deoxynucleotidase: HDDC2; 5'-nucleotidase: NT5E.
- Deoxyinosine <=> Hypoxanthine. Deoxyinosine + Orthophosphate <=> Hypoxanthine + 2-Deoxy-D-ribose 1-phosphate (R02748, EC 2.4.2.1). Catalysed by purine-nucleoside phosphorylase: PNP.
- dIDP => 2'-Deoxyinosine 5'-phosphate. dIDP + H2O <=> 2'-Deoxyinosine 5'-phosphate + Orthophosphate (R10235, EC 3.6.1.64). Catalysed by U8 snoRNA-decapping enzyme: NUDT16 (106552430).
- ITP => IDP. ITP + H2O <=> IDP + Orthophosphate (R00719, EC 3.6.1.5). Catalysed by apyrase: ENTPD1, ENTPD3, ENTPD8.
- IDP <=> ITP. ATP + IDP <=> ADP + ITP (R00722, EC 2.7.4.6). Catalysed by nucleoside-diphosphate kinase: NME7, 106546746, NME6; adenylate/nucleoside-diphosphate kinase: 106541504, AK9.
- IDP => IMP. IDP + H2O <=> IMP + Orthophosphate (R00961, EC 3.6.1.5, 3.6.1.6, 3.6.1.64). Catalysed by apyrase: ENTPD1, ENTPD3, ENTPD8; ectonucleoside triphosphate diphosphohydrolase 5/6: ENTPD5, ENTPD6; soluble calcium-activated nucleotidase 1: CANT1; U8 snoRNA-decapping enzyme: NUDT16.
- dAMP <=> dADP. ATP + dAMP <=> ADP + dADP (R01547, EC 2.7.4.3). Catalysed by adenylate kinase: AK7, 106542100, AK5, AK8, AK1, AK4, AK2, 106556974; adenylate kinase: AK6; adenylate/nucleoside-diphosphate kinase: 106541504, AK9.
- dAMP => Deoxyadenosine. dAMP + H2O <=> Deoxyadenosine + Orthophosphate (R02088, EC 3.1.3.5, 3.1.3.89). Catalysed by 5'-nucleotidase: NT5C1B, NT5C1A, NT5M, 106549899, NT5C, NT5C2, 106556858; 5'-deoxynucleotidase: HDDC2; 5'-nucleotidase: NT5E.
- Deoxyadenosine => dAMP. ATP + Deoxyadenosine <=> ADP + dAMP (R02089, EC 2.7.1.76). Catalysed by deoxycitidine/deoxyadenosine/deoxyguanosine kinase: DCK.
- Deoxyadenosine => Deoxyinosine. Deoxyadenosine + H2O <=> Deoxyinosine + Ammonia (R02556, EC 3.5.4.4). Catalysed by adenosine deaminase: ADA; adenosine deaminase CECR1: ADA2.
- Deoxyadenosine <=> Adenine. Deoxyadenosine + Orthophosphate <=> Adenine + 2-Deoxy-D-ribose 1-phosphate (R02557, EC 2.4.2.1). Catalysed by purine-nucleoside phosphorylase: PNP.

The pathway described above: Nucleotide metabolism - Thamnophis sirtalis (common garter snake)
KEGG pathway tsr01232
Class: Pathway map

[Modules complete in this genome]
- Adenine ribonucleotide biosynthesis, IMP => ADP,ATP (M00049)
- Guanine ribonucleotide biosynthesis, IMP => GDP,GTP (M00050)
- Pyrimidine ribonucleotide biosynthesis, UMP => UDP/UTP,CDP/CTP (M00052)
- Deoxyribonucleotide biosynthesis, ADP/GDP/CDP/UDP => dATP/dGTP/dCTP/dUTP (M00053)
- Guanine ribonucleotide degradation, GMP => Urate (M00959)
- Adenine ribonucleotide degradation, AMP => Urate (M00958)
